One subsystem of BV (cumbof/muODE), a genome-scale metabolic model of an organism or community that the file does not name: 75 reactions and 11 genes.

1. Dodecanoyl-[acyl-carrier protein]:malonyl-CoA C-acyltransferase(decarboxylating, oxoacyl- and enoyl-reducing), EC 2.3.1.85, 2.3.1.86
   H+ + NADH + (2E)-Dodecenoyl-[acp] => NAD + Dodecanoyl-ACP  (cytosol)
   Genes: CP000139_1_1513 or CP000139_1_2746 or CP000139_1_2818 or CP000139_1_9

2. dodecanoyl-[acyl-carrier-protein]:malonyl-[acyl-carrier-protein] C-acyltransferase (decarboxylating), EC 2.3.1.85, 2.3.1.86
   H+ + Dodecanoyl-ACP + Malonyl-acyl-carrierprotein- => CO2 + 3-oxotetradecanoyl-acp + ACP  (cytosol)
   Genes: CP000139_1_1023 or CP000139_1_1031 or CP000139_1_1062 or CP000139_1_1513 or CP000139_1_2746 or CP000139_1_397 or CP000139_1_467 or CP000139_1_9

3. (3R)-3-Hydroxytetradecanoyl-[acyl-carrier-protein]:NADP+ oxidoreductase, EC 2.3.1.85, 2.3.1.86
   NADP + HMA <=> H+ + NADPH + 3-oxotetradecanoyl-acp  (cytosol)
   Genes: CP000139_1_1022 or CP000139_1_1513 or CP000139_1_2746 or CP000139_1_397 or CP000139_1_9

4. (3R)-3-Hydroxybutanoyl-[acyl-carrier-protein] hydro-lyase, EC 4.2.1.59
   (R)-3-Hydroxybutanoyl-[acyl-carrier protein] => H2O + But-2-enoyl-[acyl-carrier protein]  (cytosol)
   Genes: CP000139_1_102

5. Butyryl-[acyl-carrier protein]:malonyl-CoA C-acyltransferase(decarboxylating, oxoacyl- and enoyl-reducing), EC 2.3.1.85, 2.3.1.86
   H+ + NADH + But-2-enoyl-[acyl-carrier protein] => NAD + Butyryl-ACP  (cytosol)
   Genes: CP000139_1_1513 or CP000139_1_2746 or CP000139_1_2818 or CP000139_1_9

6. butyryl-[acyl-carrier protein]:malonyl-[acyl-carrier-protein] C-acyltransferase (decarboxylating), EC 2.3.1.85, 2.3.1.86
   H+ + Butyryl-ACP + Malonyl-acyl-carrierprotein- => CO2 + 3-Oxohexanoyl-[acp] + ACP  (cytosol)
   Genes: CP000139_1_1023 or CP000139_1_1031 or CP000139_1_1062 or CP000139_1_1513 or CP000139_1_2746 or CP000139_1_397 or CP000139_1_467 or CP000139_1_9

7. (3R)-3-Hydroxyhexanoyl-[acyl-carrier-protein]:NADP+ oxidoreductase, EC 2.3.1.85, 2.3.1.86
   NADP + D-3-Hydroxyhexanoyl-[acp] <=> H+ + NADPH + 3-Oxohexanoyl-[acp]  (cytosol)
   Genes: CP000139_1_1022 or CP000139_1_1513 or CP000139_1_2746 or CP000139_1_397 or CP000139_1_9

8. 3-hydroxyacyl-[acyl-carrier-protein] dehydratase (n-C4:0), EC 4.2.1.59
   (R)-3-Hydroxyacyl-[acyl-carrier protein] <=> H2O + But-2-enoyl-[acyl-carrier protein]  (cytosol)
   Genes: CP000139_1_102

9. (3R)-3-Hydroxybutanoyl-[acyl-carrier-protein] hydro-lyase, EC 2.3.1.85, 2.3.1.86
   D-3-Hydroxyhexanoyl-[acp] <=> H2O + (2E)-Hexenoyl-[acp]  (cytosol)
   Genes: CP000139_1_102 or CP000139_1_1513 or CP000139_1_2746 or CP000139_1_397 or CP000139_1_9

10. Hexanoyl-[acyl-carrier protein]:malonyl-CoA C-acyltransferase(decarboxylating, oxoacyl- and enoyl-reducing), EC 2.3.1.85, 2.3.1.86
   H+ + NADH + (2E)-Hexenoyl-[acp] => NAD + Hexanoyl-ACP  (cytosol)
   Genes: CP000139_1_1513 or CP000139_1_2746 or CP000139_1_2818 or CP000139_1_9

11. hexanoyl-[acyl-carrier protein]:malonyl-[acyl-carrier-protein] C-acyltransferase (decarboxylating), EC 2.3.1.85, 2.3.1.86
   H+ + Hexanoyl-ACP + Malonyl-acyl-carrierprotein- => CO2 + 3-oxooctanoyl-acp + ACP  (cytosol)
   Genes: CP000139_1_1023 or CP000139_1_1031 or CP000139_1_1062 or CP000139_1_1513 or CP000139_1_2746 or CP000139_1_397 or CP000139_1_467 or CP000139_1_9

12. (3R)-3-Hydroxyoctanoyl-[acyl-carrier-protein]:NADP+ oxidoreductase, EC 2.3.1.85, 2.3.1.86
   NADP + (R)-3-Hydroxyoctanoyl-[acyl-carrier protein] <=> H+ + NADPH + 3-oxooctanoyl-acp  (cytosol)
   Genes: CP000139_1_1022 or CP000139_1_1513 or CP000139_1_2746 or CP000139_1_397 or CP000139_1_9

13. (3R)-3-Hydroxypalmitoyl-[acyl-carrier-protein] hydro-lyase, EC 2.3.1.85, 2.3.1.86
   R-3-hydroxypalmitoyl-acyl-carrierprotein- <=> H2O + (2E)-Hexadecenoyl-[acp]  (cytosol)
   Genes: CP000139_1_102 or CP000139_1_1513 or CP000139_1_2746 or CP000139_1_397 or CP000139_1_9

14. Hexadecanoyl-[acyl-carrier protein]:malonyl-CoA C-acyltransferase(decarboxylating, oxoacyl- and enoyl-reducing), EC 2.3.1.85, 2.3.1.86
   H+ + NADH + (2E)-Hexadecenoyl-[acp] => NAD + hexadecanoyl-acp  (cytosol)
   Genes: CP000139_1_1513 or CP000139_1_2746 or CP000139_1_2818 or CP000139_1_9

15. trans hexadecenoyl-[acp] reductase, EC 1.3.1.9
   H+ + NADH + (2E)-Hexadecenoyl-[acp] => NAD + Palmitoyl-ACP  (cytosol)
   Genes: CP000139_1_2818

16. 3-oxoacyl-[acyl-carrier-protein] synthase (n-C18:0), EC 2.3.1.179, 2.3.1.41
   H+ + Malonyl-acyl-carrierprotein- + Palmitoyl-ACP => CO2 + ACP + 3-Oxooctadecanoyl-[acyl-carrier protein]  (cytosol)
   Genes: CP000139_1_1023 or CP000139_1_1031 or CP000139_1_1062

17. 3-oxoacyl-[acyl-carrier-protein] reductase (n-C18:0), EC 1.1.1.100
   H+ + NADPH + 3-Oxooctadecanoyl-[acyl-carrier protein] <=> NADP + R-3-Hydroxyoctadecanoyl-acyl-carrierprotein-  (cytosol)
   Genes: CP000139_1_1022 or CP000139_1_397

18. 3-hydroxyacyl-[acyl-carrier-protein] dehydratase (n-C18:0), EC 4.2.1.59
   R-3-Hydroxyoctadecanoyl-acyl-carrierprotein- => H2O + trans-octadec-2-enoyl-[acyl-carrier protein]  (cytosol)
   Genes: CP000139_1_102

19. (3R)-3-Hydroxybutanoyl-[acyl-carrier-protein] hydro-lyase, EC 2.3.1.85, 2.3.1.86
   (R)-3-Hydroxyoctanoyl-[acyl-carrier protein] => H2O + (2E)-Octenoyl-[acp]  (cytosol)
   Genes: CP000139_1_102 or CP000139_1_1513 or CP000139_1_2746 or CP000139_1_397 or CP000139_1_9

20. Octanoyl-[acyl-carrier protein]:malonyl-CoA C-acyltransferase(decarboxylating, oxoacyl- and enoyl-reducing), EC 2.3.1.85, 2.3.1.86
   H+ + NADH + (2E)-Octenoyl-[acp] => NAD + Octanoyl-ACP  (cytosol)
   Genes: CP000139_1_1513 or CP000139_1_2746 or CP000139_1_2818 or CP000139_1_9

21. Octanoyl-[acyl-carrier protein]:malonyl-[acyl-carrier-protein] C-acyltransferase (decarboxylating), EC 2.3.1.85, 2.3.1.86
   H+ + Octanoyl-ACP + Malonyl-acyl-carrierprotein- => CO2 + 3-oxodecanoyl-acp + ACP  (cytosol)
   Genes: CP000139_1_1023 or CP000139_1_1031 or CP000139_1_1062 or CP000139_1_1513 or CP000139_1_2746 or CP000139_1_397 or CP000139_1_467 or CP000139_1_9

22. (3R)-3-Hydroxydecanoyl-[acyl-carrier-protein]:NADP+ oxidoreductase, EC 2.3.1.85, 2.3.1.86
   H+ + NADPH + 3-oxodecanoyl-acp => NADP + (R)-3-Hydroxydecanoyl-[acyl-carrier protein]  (cytosol)
   Genes: CP000139_1_1022 or CP000139_1_1513 or CP000139_1_2746 or CP000139_1_397 or CP000139_1_9

23. (3R)-3-Hydroxybutanoyl-[acyl-carrier-protein] hydro-lyase, EC 2.3.1.85, 2.3.1.86
   (R)-3-Hydroxydecanoyl-[acyl-carrier protein] <=> H2O + (2E)-Decenoyl-[acp]  (cytosol)
   Genes: CP000139_1_102 or CP000139_1_1513 or CP000139_1_2746 or CP000139_1_397 or CP000139_1_9

24. Decanoyl-[acyl-carrier protein]:malonyl-CoA C-acyltransferase(decarboxylating, oxoacyl- and enoyl-reducing), EC 2.3.1.85, 2.3.1.86
   H+ + NADH + (2E)-Decenoyl-[acp] => NAD + Decanoyl-ACP  (cytosol)
   Genes: CP000139_1_1513 or CP000139_1_2746 or CP000139_1_2818 or CP000139_1_9

25. Decanoyl-[acyl-carrier protein]:malonyl-[acyl-carrier-protein] C-acyltransferase (decarboxylating), EC 2.3.1.85, 2.3.1.86
   H+ + Decanoyl-ACP + Malonyl-acyl-carrierprotein- => CO2 + 3-oxododecanoyl-acp + ACP  (cytosol)
   Genes: CP000139_1_1023 or CP000139_1_1031 or CP000139_1_1062 or CP000139_1_1513 or CP000139_1_2746 or CP000139_1_397 or CP000139_1_467 or CP000139_1_9

26. (3R)-3-Hydroxydodecanoyl-[acyl-carrier-protein]:NADP+ oxidoreductase, EC 2.3.1.85, 2.3.1.86
   NADP + D-3-Hydroxydodecanoyl-[acp] <=> H+ + NADPH + 3-oxododecanoyl-acp  (cytosol)
   Genes: CP000139_1_1022 or CP000139_1_1513 or CP000139_1_2746 or CP000139_1_397 or CP000139_1_9

27. (3R)-3-Hydroxypalmitoyl-[acyl-carrier-protein] hydro-lyase, EC 2.3.1.85, 2.3.1.86
   HMA <=> H2O + (2E)-Tetradecenoyl-[acp]  (cytosol)
   Genes: CP000139_1_102 or CP000139_1_1513 or CP000139_1_2746 or CP000139_1_397 or CP000139_1_9

28. Tetradecanoyl-[acyl-carrier protein]:malonyl-CoA C-acyltransferase(decarboxylating, oxoacyl- and enoyl-reducing), EC 2.3.1.85, 2.3.1.86
   H+ + NADH + (2E)-Tetradecenoyl-[acp] => NAD + Myristoyl-ACP  (cytosol)
   Genes: CP000139_1_1513 or CP000139_1_2746 or CP000139_1_2818 or CP000139_1_9

29. Tetradecanoyl-[acyl-carrier protein]:malonyl-[acyl-carrier-protein] C-acyltransferase (decarboxylating), EC 2.3.1.85, 2.3.1.86
   H+ + Myristoyl-ACP + Malonyl-acyl-carrierprotein- => CO2 + 3-oxohexadecanoyl-acp + ACP  (cytosol)
   Genes: CP000139_1_1023 or CP000139_1_1031 or CP000139_1_1062 or CP000139_1_1513 or CP000139_1_2746 or CP000139_1_397 or CP000139_1_467 or CP000139_1_9

30. (3R)-3-Hydroxypalmitoyl-[acyl-carrier-protein]:NADP+ oxidoreductase, EC 2.3.1.85, 2.3.1.86
   NADP + R-3-hydroxypalmitoyl-acyl-carrierprotein- <=> H+ + NADPH + 3-oxohexadecanoyl-acp  (cytosol)
   Genes: CP000139_1_1022 or CP000139_1_1513 or CP000139_1_2746 or CP000139_1_397 or CP000139_1_9

31. (3R)-3-Hydroxybutanoyl-[acyl-carrier protein]:NADP+ oxidoreductase, EC 2.3.1.85, 2.3.1.86
   NADP + (R)-3-Hydroxybutanoyl-[acyl-carrier protein] <=> H+ + NADPH + Acetoacetyl-ACP  (cytosol)
   Genes: CP000139_1_1022 or CP000139_1_1513 or CP000139_1_2746 or CP000139_1_397 or CP000139_1_9

32. Acyl-[acyl-carrier-protein]:malonyl-[acyl-carrier-protein] C-acyltransferase (decarboxylating), EC 2.3.1.85, 2.3.1.86
   H+ + Malonyl-acyl-carrierprotein- + Acetyl-ACP => CO2 + Acetoacetyl-ACP + ACP  (cytosol)
   Genes: CP000139_1_1023 or CP000139_1_1031 or CP000139_1_1062 or CP000139_1_1513 or CP000139_1_2746 or CP000139_1_397 or CP000139_1_467 or CP000139_1_9

33. 4-methyl-3-oxo-hexanoyl-ACP:NADP+ oxidoreductase, EC 1.1.1.100
   H+ + NADPH + 4-methyl-3-oxo-hexanoyl-ACP <=> NADP + 4-methyl-3-hydroxy-hexanoyl-ACP  (cytosol)
   Genes: CP000139_1_1022 or CP000139_1_397

34. 6-methyl-3-oxo-octanoyl-ACP:NADP+ oxidoreductase, EC 1.1.1.100
   H+ + NADPH + 6-methyl-3-oxo-octanoyl-ACP <=> NADP + 6-methyl-3-hydroxy-octanoyl-ACP  (cytosol)
   Genes: CP000139_1_1022 or CP000139_1_397

35. 8-methyl-3-oxo-decanoyl-ACP:NADP+ oxidoreductase, EC 1.1.1.100
   H+ + NADPH + 8-methyl-3-oxo-decanoyl-ACP <=> NADP + 8-methyl-3-hydroxy-decanoyl-ACP  (cytosol)
   Genes: CP000139_1_1022 or CP000139_1_397

36. 10-methyl-3-oxo-dodecanoyl-ACP:NADP+ oxidoreductase, EC 1.1.1.100
   H+ + NADPH + 10-methyl-3-oxo-dodecanoyl-ACP <=> NADP + 10-methyl-3-hydroxy-dodecanoyl-ACP  (cytosol)
   Genes: CP000139_1_1022 or CP000139_1_397

37. 12-methyl-3-oxo-tetra-decanoyl-ACP:NADP+ oxidoreductase, EC 1.1.1.100
   H+ + NADPH + 12-methyl-3-oxo-tetra-decanoyl-ACP <=> NADP + 12-methyl-3-hydroxy-tetra-decanoyl-ACP  (cytosol)
   Genes: CP000139_1_1022 or CP000139_1_397

38. 14-methyl-3-oxo-hexa-decanoyl-ACP:NADP+ oxidoreductase, EC 1.1.1.100
   H+ + NADPH + 14-methyl-3-oxo-hexa-decanoyl-ACP <=> NADP + 14-methyl-3-hydroxy-hexa-decanoyl-ACP  (cytosol)
   Genes: CP000139_1_1022 or CP000139_1_397

39. 5-methyl-3-oxo-hexanoyl-ACP:NADP+ oxidoreductase, EC 1.1.1.100
   H+ + NADPH + 5-methyl-3-oxo-hexanoyl-ACP <=> NADP + 5-methyl-3-hydroxy-hexanoyl-ACP  (cytosol)
   Genes: CP000139_1_1022 or CP000139_1_397

40. 7-methyl-3-oxo-octanoyl-ACP:NADP+ oxidoreductase, EC 1.1.1.100
   H+ + NADPH + 7-methyl-3-oxo-octanoyl-ACP <=> NADP + 7-methyl-3-hydroxy-octanoyl-ACP  (cytosol)
   Genes: CP000139_1_1022 or CP000139_1_397

41. 9-methyl-3-oxo-decanoyl-ACP:NADP+ oxidoreductase, EC 1.1.1.100
   H+ + NADPH + 9-methyl-3-oxo-decanoyl-ACP <=> NADP + 9-methyl-3-hydroxy-decanoyl-ACP  (cytosol)
   Genes: CP000139_1_1022 or CP000139_1_397

42. 11-methyl-3-oxo-dodecanoyl-ACP:NADP+ oxidoreductase, EC 1.1.1.100
   H+ + NADPH + 11-methyl-3-oxo-dodecanoyl-ACP <=> NADP + 11-methyl-3-hydroxy-dodecanoyl-ACP  (cytosol)
   Genes: CP000139_1_1022 or CP000139_1_397

43. 13-methyl-3-oxo-tetra-decanoyl-ACP:NADP+ oxidoreductase, EC 1.1.1.100
   H+ + NADPH + 13-methyl-3-oxo-tetra-decanoyl-ACP <=> NADP + 13-methyl-3-hydroxy-tetra-decanoyl-ACP  (cytosol)
   Genes: CP000139_1_1022 or CP000139_1_397

44. 15-methyl-3-oxo-hexa-decanoyl-ACP:NADP+ oxidoreductase, EC 1.1.1.100
   H+ + NADPH + 15-methyl-3-oxo-hexa-decanoyl-ACP <=> NADP + 15-methyl-3-hydroxy-hexa-decanoyl-ACP  (cytosol)
   Genes: CP000139_1_1022 or CP000139_1_397

45. 4-methyl-3-oxo-pentanoyl-ACP:NADP+ oxidoreductase, EC 1.1.1.100
   H+ + NADPH + 4-methyl-3-oxo-pentanoyl-ACP <=> NADP + 4-methyl-3-hydroxy-pentanoyl-ACP  (cytosol)
   Genes: CP000139_1_1022 or CP000139_1_397

46. 6-methyl-3-oxo-heptanoyl-ACP:NADP+ oxidoreductase, EC 1.1.1.100
   H+ + NADPH + 6-methyl-3-oxo-heptanoyl-ACP <=> NADP + 6-methyl-3-hydroxy-heptanoyl-ACP  (cytosol)
   Genes: CP000139_1_1022 or CP000139_1_397

47. 8-methyl-3-oxo-nonanoyl-ACP:NADP+ oxidoreductase, EC 1.1.1.100
   H+ + NADPH + 8-methyl-3-oxo-nonanoyl-ACP <=> NADP + 8-methyl-3-hydroxy-nonanoyl-ACP  (cytosol)
   Genes: CP000139_1_1022 or CP000139_1_397

48. 10-methyl-3-oxo-undecanoyl-ACP:NADP+ oxidoreductase, EC 1.1.1.100
   H+ + NADPH + 10-methyl-3-oxo-undecanoyl-ACP <=> NADP + 10-methyl-3-hydroxy-undecanoyl-ACP  (cytosol)
   Genes: CP000139_1_1022 or CP000139_1_397

49. 12-methyl-3-oxo-tridecanoyl-ACP:NADP+ oxidoreductase, EC 1.1.1.100
   H+ + NADPH + 12-methyl-3-oxo-tridecanoyl-ACP <=> NADP + 12-methyl-3-hydroxy-tridecanoyl-ACP  (cytosol)
   Genes: CP000139_1_1022 or CP000139_1_397

50. 14-methyl-3-oxo-pentadecanoyl-ACP:NADP+ oxidoreductase, EC 1.1.1.100
   H+ + NADPH + 14-methyl-3-oxo-pentadecanoyl-ACP <=> NADP + 14-methyl-3-hydroxy-pentadecanoyl-ACP  (cytosol)
   Genes: CP000139_1_1022 or CP000139_1_397

51. 3-Hydroxyoctodecanoyl-ACP:NADP+ oxidoreductase, EC 1.1.1.100
   H+ + NADPH + 3-Oxooctodecanoyl-ACP <=> NADP + 3-Hydroxyoctodecanoyl-ACP  (cytosol)
   Genes: CP000139_1_1022 or CP000139_1_397

52. acyl-[acyl-carrier-protein]:NAD+ oxidoreductase, EC 1.3.1.9
   H+ + NADH + trans-2,3-Dehydroacyl-[acyl-carrier protein] => NAD + Acyl-[acyl-carrier protein]  (cytosol)
   Genes: CP000139_1_2818

53. (3R)-3-Hydroxypalmitoyl-[acyl-carrier protein] hydro-lyase, EC 4.2.1.59
   R-3-hydroxypalmitoyl-acyl-carrierprotein- <=> H2O + 2-Hexadecenoyl-[acyl-carrier protein]  (cytosol)
   Genes: CP000139_1_102

54. rxn07579, EC 1.3.1.9
   H+ + NADH + (2E)-Octadecenoyl-[acp] => NAD + Stearoyl-[acyl-carrier protein]  (cytosol)
   Genes: CP000139_1_2818

55. 3-oxoacyl-[acyl-carrier-protein] synthase (n-C12:1), EC 2.3.1.179, 2.3.1.41
   H+ + Malonyl-acyl-carrierprotein- + cis-dec-3-enoyl-[acyl-carrier protein] => CO2 + ACP + 3-oxo-cis-dodec-5-enoyl-[acyl-carrier protein]  (cytosol)
   Genes: CP000139_1_1023 or CP000139_1_1031 or CP000139_1_1062

56. 3-oxoacyl-[acyl-carrier-protein] reductase (n-C12:1), EC 1.1.1.100
   H+ + NADPH + 3-oxo-cis-dodec-5-enoyl-[acyl-carrier protein] <=> NADP + (R)-3-hydroxy-cis-dodec-5-enoyl-[acyl-carrier protein]  (cytosol)
   Genes: CP000139_1_1022 or CP000139_1_397

57. 3-hydroxyacyl-[acyl-carrier-protein] dehydratase (n-C12:1), EC 4.2.1.59
   (R)-3-hydroxy-cis-dodec-5-enoyl-[acyl-carrier protein] => H2O + trans-3-cis-5-dodecenoyl-[acyl-carrier protein]  (cytosol)
   Genes: CP000139_1_102

58. enoyl-[acyl-carrier-protein] reductase (NADH) (n-C12:1), EC 1.3.1.9
   H+ + NADH + trans-3-cis-5-dodecenoyl-[acyl-carrier protein] <=> NAD + cis-dodec-5-enoyl-[acyl-carrier protein]  (cytosol)
   Genes: CP000139_1_2818

59. 3-oxoacyl-[acyl-carrier-protein] synthase (n-C14:1), EC 2.3.1.179, 2.3.1.41
   H+ + Malonyl-acyl-carrierprotein- + cis-dodec-5-enoyl-[acyl-carrier protein] => CO2 + ACP + 3-oxo-cis-myristol-7-eoyl-[acyl-carrier protein]  (cytosol)
   Genes: CP000139_1_1023 or CP000139_1_1031 or CP000139_1_1062

60. 3-oxoacyl-[acyl-carrier-protein] reductase (n-C14:1), EC 1.1.1.100
   H+ + NADPH + 3-oxo-cis-myristol-7-eoyl-[acyl-carrier protein] <=> NADP + (R)-3-hydroxy-cis-myristol-7-eoyl-[acyl-carrier protein]  (cytosol)
   Genes: CP000139_1_1022 or CP000139_1_397

61. 3-hydroxyacyl-[acyl-carrier-protein] dehydratase (n-C14:1), EC 4.2.1.59
   (R)-3-hydroxy-cis-myristol-7-eoyl-[acyl-carrier protein] => H2O + trans-3-cis-7-myristoleoyl-[acyl-carrier protein]  (cytosol)
   Genes: CP000139_1_102

62. enoyl-[acyl-carrier-protein] reductase (NADH) (n-C14:1), EC 1.3.1.9
   H+ + NADH + trans-3-cis-7-myristoleoyl-[acyl-carrier protein] <=> NAD + Tetradecenoyl-ACP  (cytosol)
   Genes: CP000139_1_2818

63. 3-oxoacyl-[acyl-carrier-protein] synthase (n-C16:1), EC 2.3.1.179, 2.3.1.41
   H+ + Malonyl-acyl-carrierprotein- + Tetradecenoyl-ACP => CO2 + ACP + 3-oxo-cis-palm-9-eoyl-[acyl-carrier protein]  (cytosol)
   Genes: CP000139_1_1023 or CP000139_1_1031 or CP000139_1_1062

64. 3-oxoacyl-[acyl-carrier-protein] reductase (n-C16:1), EC 1.1.1.100
   H+ + NADPH + 3-oxo-cis-palm-9-eoyl-[acyl-carrier protein] <=> NADP + (R)-3-hydroxy-cis-palm-9-eoyl-[acyl-carrier protein]  (cytosol)
   Genes: CP000139_1_1022 or CP000139_1_397

65. 3-hydroxyacyl-[acyl-carrier-protein] dehydratase (n-C16:1), EC 4.2.1.59
   (R)-3-hydroxy-cis-palm-9-eoyl-[acyl-carrier protein] => H2O + trans-3-cis-9-palmitoleoyl-[acyl-carrier protein]  (cytosol)
   Genes: CP000139_1_102

66. enoyl-[acyl-carrier-protein] reductase (NADH) (n-C16:1), EC 1.3.1.9
   H+ + NADH + trans-3-cis-9-palmitoleoyl-[acyl-carrier protein] <=> NAD + Hexadecenoyl-ACP  (cytosol)
   Genes: CP000139_1_2818

67. 3-oxoacyl-[acyl-carrier-protein] synthase (n-C18:1), EC 2.3.1.179, 2.3.1.41
   H+ + Malonyl-acyl-carrierprotein- + Hexadecenoyl-ACP => CO2 + ACP + 3-oxo-cis-vacc-11-enoyl-[acyl-carrier protein]  (cytosol)
   Genes: CP000139_1_1023 or CP000139_1_1031 or CP000139_1_1062

68. 3-oxoacyl-[acyl-carrier-protein] reductase (n-C18:1), EC 1.1.1.100
   H+ + NADPH + 3-oxo-cis-vacc-11-enoyl-[acyl-carrier protein] <=> NADP + (R)-3-hydroxy-cis-vacc-11-enoyl-[acyl-carrier protein]  (cytosol)
   Genes: CP000139_1_1022 or CP000139_1_397

69. 3-hydroxyacyl-[acyl-carrier-protein] dehydratase (n-C18:1), EC 4.2.1.59
   (R)-3-hydroxy-cis-vacc-11-enoyl-[acyl-carrier protein] => H2O + trans-3-cis-11-vacceoyl-[acyl-carrier protein]  (cytosol)
   Genes: CP000139_1_102

70. enoyl-[acyl-carrier-protein] reductase (NADH) (n-C18:1), EC 1.3.1.9
   H+ + NADH + trans-3-cis-11-vacceoyl-[acyl-carrier protein] <=> NAD + Octadecenoyl-ACP  (cytosol)
   Genes: CP000139_1_2818

71. b-ketoacyl synthetase (Iso-C14:0), EC 2.3.1.179, 2.3.1.41
   12 H+ + 8 NADPH + 4 Malonyl-acyl-carrierprotein- + Iso-C6:0 ACP => 4 CO2 + 4 H2O + 8 NADP + 4 ACP + Iso-C14:0 ACP  (cytosol)
   Genes: CP000139_1_1023 or CP000139_1_1031 or CP000139_1_1062

72. b-ketoacyl synthetase (Iso-C15:0), EC 2.3.1.179, 2.3.1.41
   12 H+ + 8 NADPH + 4 Malonyl-acyl-carrierprotein- + Iso-C7:0 ACP => 4 CO2 + 4 H2O + 8 NADP + 4 ACP + iso-C15:0 ACP  (cytosol)
   Genes: CP000139_1_1023 or CP000139_1_1031 or CP000139_1_1062

73. b-ketoacyl synthetase (C15:0), EC 2.3.1.179, 2.3.1.41
   15 H+ + 10 NADPH + 5 Malonyl-acyl-carrierprotein- + Fatty Acid (n-C5:0 ACP) => 5 CO2 + 5 H2O + 10 NADP + 5 ACP + pentadecanoyl-ACP (n-C15:0ACP)  (cytosol)
   Genes: CP000139_1_1023 or CP000139_1_1031 or CP000139_1_1062

74. b-ketoacyl synthetase (Iso-C16:0), EC 2.3.1.179, 2.3.1.41
   15 H+ + 10 NADPH + 5 Malonyl-acyl-carrierprotein- + Iso-C6:0 ACP => 5 CO2 + 5 H2O + 10 NADP + 5 ACP + Iso-C16:0 ACP  (cytosol)
   Genes: CP000139_1_1023 or CP000139_1_1031 or CP000139_1_1062

75. b-ketoacyl synthetase (C17:0), EC 2.3.1.179, 2.3.1.41
   18 H+ + 12 NADPH + 6 Malonyl-acyl-carrierprotein- + Fatty Acid (n-C5:0 ACP) => 6 CO2 + 6 H2O + 12 NADP + 6 ACP + heptadecanoyl-ACP (n-C17:0ACP)  (cytosol)
   Genes: CP000139_1_1023 or CP000139_1_1031 or CP000139_1_1062

Genes: CP000139_1_1513, CP000139_1_2746, CP000139_1_2818, CP000139_1_9, CP000139_1_102, CP000139_1_397, CP000139_1_1022, CP000139_1_1023, CP000139_1_1031, CP000139_1_1062, CP000139_1_467

Subsystem: oleate biosynthesis IV (anaerobic)